Pathway: Arginine biosynthesis - Clostridioides difficile CD196
KEGG pathway cdc00220
Organism: Clostridioides difficile CD196 (Prokaryotes > Bacteria > Clostridia > Clostridioides)
Projected from a reference pathway through KEGG orthologs, so not all of it need apply to this organism.
Class: Metabolism > Amino acid metabolism

## Ornithine biosynthesis, glutamate => ornithine (module M00028, complete in this genome)
1. L-Glutamate => N-Acetyl-L-glutamate. Acetyl-CoA + L-Glutamate <=> CoA + N-Acetyl-L-glutamate (R00259, EC 2.3.1.1). Catalysed by glutamate N-acetyltransferase / amino-acid N-acetyltransferase: argJ (CD196_1903).
2. N-Acetyl-L-glutamate => N-Acetyl-L-glutamate 5-phosphate. ATP + N-Acetyl-L-glutamate <=> ADP + N-Acetyl-L-glutamate 5-phosphate (R02649, EC 2.7.2.8). Catalysed by acetylglutamate kinase: argB (CD196_1902).
3. N-Acetyl-L-glutamate 5-phosphate => N-Acetyl-L-glutamate 5-semialdehyde. N-Acetyl-L-glutamate 5-semialdehyde + Orthophosphate + NADP+ <=> N-Acetyl-L-glutamate 5-phosphate + NADPH + H+ (R03443, EC 1.2.1.38). Catalysed by N-acetyl-gamma-glutamyl-phosphate reductase: argC (CD196_1904).
4. N-Acetyl-L-glutamate 5-semialdehyde => N-Acetylornithine. N-Acetylornithine + 2-Oxoglutarate <=> N-Acetyl-L-glutamate 5-semialdehyde + L-Glutamate (R02283, EC 2.6.1.11). Catalysed by acetylornithine/N-succinyldiaminopimelate aminotransferase: argM (CD196_1901).
5. N-Acetylornithine => L-Ornithine. N-Acetylornithine + H2O <=> Acetate + L-Ornithine (R00669, EC 3.5.1.16). Catalysed by acetylornithine deacetylase: argE (CD196_0319). Alternatively: N-Acetylornithine + L-Glutamate <=> L-Ornithine + N-Acetyl-L-glutamate (R02282, EC 2.3.1.35). Catalysed by glutamate N-acetyltransferase / amino-acid N-acetyltransferase: argJ.

## Arginine biosynthesis, ornithine => arginine (module M00844, complete in this genome)
1. Carbamoyl phosphate + L-Ornithine => L-Citrulline. Carbamoyl phosphate + L-Ornithine <=> Orthophosphate + L-Citrulline (R01398, EC 2.1.3.3). Catalysed by ornithine carbamoyltransferase: argF (CD196_1900).
2. L-Citrulline + L-Aspartate => N-(L-Arginino)succinate. ATP + L-Citrulline + L-Aspartate <=> AMP + Diphosphate + N-(L-Arginino)succinate (R01954, EC 6.3.4.5). Catalysed by argininosuccinate synthase: argG (CD196_1705).
3. N-(L-Arginino)succinate => L-Arginine + Fumarate. N-(L-Arginino)succinate <=> Fumarate + L-Arginine (R01086, EC 4.3.2.1). Catalysed by argininosuccinate lyase: argH (CD196_2345).

## Ornithine-ammonia cycle (module M00978, partly present)
1. Ammonia => L-Glutamine. ATP + L-Glutamate + Ammonia <=> ADP + Orthophosphate + L-Glutamine (R00253, EC 6.3.1.2). Catalysed by glutamine synthetase: glnA (CD196_1207).
2. L-Glutamine => Carbamoyl phosphate. 2 ATP + L-Glutamine + HCO3- + H2O <=> 2 ADP + Orthophosphate + L-Glutamate + Carbamoyl phosphate (R00575, EC 6.3.5.5). Catalysed by carbamoyl-phosphate synthase large subunit: pyrAB1 (CD196_3380), pyrAB2 (CD196_3382); carbamoyl-phosphate synthase small subunit: pyrAA1 (CD196_3381), pyrAA2 (CD196_3383).
3. Carbamoyl phosphate => L-Citrulline. Reaction R01398 (argF), as in step 1 of module M00844.
4. L-Citrulline => N-(L-Arginino)succinate. Reaction R01954 (argG), as in step 2 of module M00844.
5. N-(L-Arginino)succinate => L-Arginine. Reaction R01086 (argH), as in step 3 of module M00844.
6. L-Arginine => CO2 + Ammonia. Reaction R13308. No gene is listed for this step.

## Further reactions
* N-Acetyl-L-citrulline => L-Citrulline. N-Acetyl-L-citrulline + H2O <=> Acetate + L-Citrulline (R09107, EC 3.5.1.16). Catalysed by acetylornithine deacetylase: argE.
* L-Glutamate <=> Ammonia. L-Glutamate + NAD+ + H2O <=> 2-Oxoglutarate + Ammonia + NADH + H+ (R00243, EC 1.4.1.2). Catalysed by glutamate dehydrogenase: gluD (CD196_0193).
* L-Glutamine => Ammonia. L-Glutamine + H2O <=> L-Glutamate + Ammonia (R00256, EC 3.5.1.2, 6.3.5.5). Catalysed by glutaminase: glsA (CD196_0499); carbamoyl-phosphate synthase large subunit: pyrAB1, pyrAB2; carbamoyl-phosphate synthase small subunit: pyrAA1, pyrAA2.
* 2-Oxoglutarate => L-Glutamate. L-Aspartate + 2-Oxoglutarate <=> Oxaloacetate + L-Glutamate (R00355, EC 2.6.1.1). Catalysed by aspartate aminotransferase: aspC (CD196_0117), CD196_1202; aspartate aminotransferase: CD196_2672.

## Modules complete in this genome
* Ornithine biosynthesis, glutamate => ornithine (M00028)
* Arginine biosynthesis, ornithine => arginine (M00844)
